Cardiolipin Biosynthesis CL(18:0/18:1(11Z)/22:5(4Z,7Z,10Z,13Z,16Z)/22:5(4Z,7Z,10Z,13Z,16Z)) (SMP0028141, PW029018)

Organism: Homo sapiens
Category: Metabolite Pathway / Metabolic

Summary:
Cardiolipin (CL) is an important component of the inner mitochondrial membrane where it constitutes about 20% of the total lipid composition. It is essential for the optimal function of numerous enzymes that are involved in mitochondrial energy metabolism. (Wikipedia) Cardiolipin biosynthesis occurs mainly in the mitochondria, but there also exists an alternative synthesis route for CDP-diacylglycerol that takes place in the endoplasmic reticulum. This second route may supplement this pathway. All membrane-localized enzymes are coloured dark green in the image. First, dihydroxyacetone phosphate (or glycerone phosphate) from glycolysis is used by the cytosolic enzyme glycerol-3-phosphate dehydrogenase [NAD(+)] to synthesize sn-glycerol 3-phosphate. Second, the mitochondrial outer membrane enzyme glycerol-3-phosphate acyltransferase esterifies an acyl-group to the sn-1 position of sn-glycerol 3-phosphate to form 1-acyl-sn-glycerol 3-phosphate (lysophosphatidic acid or LPA). Third, the enzyme 1-acyl-sn-glycerol-3-phosphate acyltransferase converts LPA into phosphatidic acid (PA or 1,2-diacyl-sn-glycerol 3-phosphate) by esterifying an acyl-group to the sn-2 position of the glycerol backbone. PA is then transferred to the inner mitochondrial membrane to continue cardiolipin synthesis. Fourth, magnesium-dependent phosphatidate cytidylyltransferase catalyzes the conversion of PA into CDP-diacylglycerol. Fifth, CDP-diacylglycerol--glycerol-3-phosphate 3-phosphatidyltransferase synthesizes phosphatidylglycerophosphate (PGP). Sixth, phosphatidylglycerophosphatase and protein-tyrosine phosphatase dephosphorylates PGP to form phosphatidylglycerol (PG). Last, cardiolipin synthase catalyzes the synthesis of cardiolipin by transferring a phosphatidyl group from a second CDP-diacylglycerol to PG. It requires a divalent metal cation cofactor.

Reactions and transport:
1. NADH + Dihydroxyacetone phosphate + Hydrogen Ion => NAD + Glycerol 3-phosphate; enzyme: Glycerol-3-phosphate dehydrogenase [NAD(+)], cytoplasmic (GPD1)
2. Stearoyl-CoA + Glycerol 3-phosphate => Coenzyme A + LPA(18:0/0:0); enzyme: Glycerol-3-phosphate acyltransferase 1, mitochondrial (GPAM)
3. LPA(18:0/0:0) + cis-Vaccenoyl-CoA => Coenzyme A + PA(18:0/18:1(11Z)); enzyme: 1-acyl-sn-glycerol-3-phosphate acyltransferase epsilon (AGPAT5)
4. Cytidine triphosphate + PA(18:0/18:1(11Z)) => CDP-DG(18:0/18:1(11Z)) + Pyrophosphate; enzyme: Phosphatidate cytidylyltransferase 2 (CDS2); EC 2.7.7.41
5. CDP-DG(18:0/18:1(11Z)) + Glycerol 3-phosphate => Cytidine monophosphate + PGP(18:0/18:1(11Z)); enzyme: CDP-diacylglycerol--glycerol-3-phosphate 3-phosphatidyltransferase, mitochondrial (PGS1); EC 2.7.8.5
6. Water + PGP(18:0/18:1(11Z)) => PG(18:0/18:1(11Z)) + Phosphate; enzyme: Phosphatidylglycerophosphatase and protein-tyrosine phosphatase 1 (PTPMT1)
7. PG(18:0/18:1(11Z)) + CDP-DG(22:5(4Z,7Z,10Z,13Z,16Z)/22:5(4Z,7Z,10Z,13Z,16Z)) => Cytidine monophosphate + CL(18:0/18:1(11Z)/22:5(4Z,7Z,10Z,13Z,16Z)/22:5(4Z,7Z,10Z,13Z,16Z)); enzyme: Cardiolipin synthase (CRLS1)

Linked pathways:
Glycolysis via Dihydroxyacetone phosphate

Proteins:
Phosphatidate cytidylyltransferase 2 (CDS2, O95674); Cardiolipin synthase (CRLS1, Q9UJA2); CDP-diacylglycerol--glycerol-3-phosphate 3-phosphatidyltransferase, mitochondrial (PGS1, Q32NB8); Glycerol-3-phosphate acyltransferase 1, mitochondrial (GPAM, Q9HCL2); Glycerol-3-phosphate dehydrogenase [NAD(+)], cytoplasmic (GPD1, P21695); Phosphatidylglycerophosphatase and protein-tyrosine phosphatase 1 (PTPMT1, Q8WUK0); 1-acyl-sn-glycerol-3-phosphate acyltransferase epsilon (AGPAT5, Q9NUQ2)

Metabolites:
CDP-DG(18:0/18:1(11Z)); CDP-DG(22:5(4Z,7Z,10Z,13Z,16Z)/22:5(4Z,7Z,10Z,13Z,16Z)); CL(18:0/18:1(11Z)/22:5(4Z,7Z,10Z,13Z,16Z)/22:5(4Z,7Z,10Z,13Z,16Z)); Coenzyme A; Cytidine monophosphate; Cytidine triphosphate; Dihydroxyacetone phosphate; Glycerol 3-phosphate; Hydrogen Ion; LPA(18:0/0:0); NAD; NADH; PA(18:0/18:1(11Z)); PG(18:0/18:1(11Z)); PGP(18:0/18:1(11Z)); Phosphate; Pyrophosphate; Stearoyl-CoA; Water; cis-Vaccenoyl-CoA

References:
PMID 16678169, PMID 21173190, PMID 22409430, PMID 18238778, PMID 16460752, PMID 24549054, PMID 7772607, PMID 14702039, PMID 17974005